One subsystem of AGORA2 Enterococcus faecium VRE 110, a genome-scale metabolic model of Enterococcus faecium VRE 110, version 2.01: 10 reactions and 10 genes.

1. 6-phospho-beta-galactosidase, EC 3.2.1.85
   H2O + Lactose 6-phosphate ⇌ 6-Phospho-D-galactose + D-glucose  (cytosol)

2. 6-phospho-beta-galactosidase, EC 3.2.1.85
   H2O + Lactose 6-phosphate ⇌ 6-Phospho-D-galactose + beta D-glucose  (cytosol)
   Genes: SM7_RS10710

3. galactose-6-phosphate isomerase, EC 5.3.1.26
   6-Phospho-D-galactose ⇌ D-Tagatose 6-phosphate  (cytosol)

4. b-galactosidase, EC 3.2.1.23
   H2O + Lactose → D-Galactose + D-glucose  (cytosol)
   Genes: SM7_RS15260 or SM7_RS15265

5. Galactokinase, EC 2.7.1.6
   ATP + D-Galactose → ADP + D-galactopyranose 1-phosphate + H+  (cytosol)
   Genes: SM7_RS06870

6. Galactose-1-Phosphate Uridylyltransferase, EC 2.7.7.10, 2.7.7.64
   D-galactopyranose 1-phosphate + H+ + UTP ⇌ Diphosphate + UDP-D-galactose(2-)  (cytosol)
   Genes: SM7_RS14740

7. UDPglucose 4-Epimerase, EC 5.1.3.2
   UDPglucose ⇌ UDP-D-galactose(2-)  (cytosol)
   Genes: SM7_RS04635 or SM7_RS14735

8. UDPglucose-Hexose-1-Phosphate Uridylyltransferase, EC 2.7.7.12
   D-galactopyranose 1-phosphate + UDPglucose ⇌ D-Glucose 1-phosphate + UDP-D-galactose(2-)  (cytosol)

9. UTP-Glucose-1-Phosphate Uridylyltransferase, EC 2.7.7.9
   D-Glucose 1-phosphate + H+ + UTP ⇌ Diphosphate + UDPglucose  (cytosol)
   Genes: SM7_RS13715 or SM7_RS07595

10. Tagatose-bisphosphate aldolase, EC 4.1.2.40
   D-Tagatose 1,6-biphosphate ⇌ Dihydroxyacetone phosphate + Glyceraldehyde 3-phosphate  (cytosol)
   Genes: SM7_RS18670

Genes: SM7_RS10710, SM7_RS06870, SM7_RS14740, SM7_RS13715, SM7_RS07595, SM7_RS15260, SM7_RS15265, SM7_RS18670, SM7_RS04635, SM7_RS14735

Subsystem: Galactose metabolism